Metabolic pathways - Ooceraea biroi (clonal raider ant) (part 4 of 9)
KEGG pathway obo01100
Organism: Ooceraea biroi (clonal raider ant) (Eukaryotes > Animals > Insects > Hymenoptera)
Genes are placed on KEGG's reference pathway by orthology. The organism may not use every step.

[Lipoic acid biosynthesis, animals and bacteria, octanoyl-ACP => dihydrolipoyl-H => dihydrolipoyl-E2 (module M00883, complete in this genome)]
2) [Glycine cleavage system H]-N6-octanoyl-L-lysine <=> Dihydrolipoylprotein. [Glycine cleavage system H]-N6-octanoyl-L-lysine + [Fe-S] cluster scaffold protein carrying a [4Fe-4S]2+ cluster + 2 S-Adenosyl-L-methionine + 2 Reduced [2Fe-2S] ferredoxin + 8 H+ <=> Dihydrolipoylprotein + [Fe-S] cluster scaffold protein + 2 Hydrogen sulfide + 4 Fe2+ + 2 L-Methionine + 2 5'-Deoxyadenosine + 2 Oxidized [2Fe-2S] ferredoxin (R12424, EC 2.8.1.8). Catalysed by lipoyl synthase: Las (105283275).
3) Dihydrolipoylprotein <=> Enzyme N6-(dihydrolipoyl)lysine. Dihydrolipoylprotein + Lipoyl-carrier protein E2 <=> Glycine cleavage system H + Enzyme N6-(dihydrolipoyl)lysine (R12432, EC 2.3.1.204). Catalysed by lipoyltransferase 1: Lipt1 (105278234).

[Molting hormone biosynthesis, insects, 2,22,25-trideoxyecdysone => ecdysone => 20-hydroxyecdysone (module M01013, complete in this genome)]
1) 2,22,25-Trideoxyecdysone <=> 2,22-Dideoxyecdysone (R08133, EC 1.14.-.-). Catalysed by ecdysteroid 25-hydroxylase: phtm (105280349).
2) 2,22-Dideoxyecdysone <=> 2-Deoxyecdysone. 2,22-Dideoxyecdysone + Oxygen + 2 Reduced adrenal ferredoxin + 2 H+ <=> 2-Deoxyecdysone + 2 Oxidized adrenal ferredoxin + H2O (R08134, EC 1.14.15.44). Catalysed by 3-dehydro-2,22-dideoxyecdysone 22-hydroxylase: dib (105276254).
3) 2-Deoxyecdysone <=> Ecdysone (R08135, EC 1.14.-.-). Catalysed by ecdysteroid 2-hydroxylase: sad (105284767).
4) Ecdysone <=> 20-Hydroxyecdysone. Ecdysone + Reduced acceptor + Oxygen <=> 20-Hydroxyecdysone + Acceptor + H2O (R02374, EC 1.14.99.22). Catalysed by ecdysone 20-monooxygenase: shd (105275798).

[GDP-Man biosynthesis, Man => GDP-Man (module M01015, complete in this genome)]
1) D-Mannose <=> D-Mannose 6-phosphate. ATP + D-Mannose <=> ADP + D-Mannose 6-phosphate (R01326, EC 2.7.1.1). Catalysed by hexokinase: 105275433, Hex-A.
2) D-Mannose 6-phosphate <=> D-Mannose 1-phosphate (R01818, EC 5.4.2.8). Catalysed by phosphomannomutase: Pmm2 (105279541).
3) D-Mannose 1-phosphate <=> GDP-mannose. GTP + D-Mannose 1-phosphate <=> Diphosphate + GDP-mannose (R00885, EC 2.7.7.13). Catalysed by mannose-1-phosphate guanylyltransferase: Gmppb (105277562), Gmppa (105280523).

[Polyamine biosynthesis, arginine => ornithine => putrescine (module M00134, complete in this genome)]
1) L-Arginine <=> L-Ornithine. L-Arginine + H2O <=> L-Ornithine + Urea (R00551, EC 3.5.3.1). Catalysed by arginase: arg (105282735).
2) L-Ornithine <=> Putrescine. L-Ornithine <=> Putrescine + CO2 (R00670, EC 4.1.1.17). Catalysed by ornithine decarboxylase: 105278542, 105280280, 105283796, 105283832.

[Glutathione biosynthesis, glutamate => glutathione (module M00118, complete in this genome)]
1) L-Glutamate <=> gamma-L-Glutamyl-L-cysteine. ATP + L-Glutamate + L-Cysteine <=> ADP + Orthophosphate + gamma-L-Glutamyl-L-cysteine (R00894, EC 6.3.2.2). Catalysed by glutamate---cysteine ligase catalytic subunit: Gclc (105286103); glutamate---cysteine ligase regulatory subunit: Gclm (105280447).
2) gamma-L-Glutamyl-L-cysteine <=> Glutathione. ATP + gamma-L-Glutamyl-L-cysteine + Glycine <=> ADP + Orthophosphate + Glutathione (R00497, EC 6.3.2.3). Catalysed by glutathione synthase: 105278522, 113561393.

[Sphingosine degradation (module M00100, complete in this genome)]
1) Sphingosine <=> Sphingosine 1-phosphate. Sphingosine + ATP <=> Sphingosine 1-phosphate + ADP (R01926, EC 2.7.1.91). Catalysed by sphingosine kinase: Sk2 (105280727).
2) Sphingosine 1-phosphate <=> Ethanolamine phosphate. Sphingosine 1-phosphate <=> Ethanolamine phosphate + Hexadecenal (R06516, EC 4.1.2.27). Catalysed by sphinganine-1-phosphate aldolase: Sply (105275728).

[Glycogen degradation, glycogen => glucose-6P (module M00855, complete in this genome)]
1) Starch <=> D-Glucose 1-phosphate. Starch + Orthophosphate <=> Amylose + D-Glucose 1-phosphate (R02111, EC 2.4.1.1). Catalysed by glycogen phosphorylase: Glyp (105285074); glycogen debranching enzyme: 105282711.
2) D-Glucose 1-phosphate <=> D-Glucose 6-phosphate (R08639, EC 5.4.2.2). Catalysed by phosphoglucomutase: Pgm1.

[GDP-L-Fuc biosynthesis, GDP-Man => GDP-L-Fuc (module M01016, complete in this genome)]
1) GDP-mannose <=> GDP-4-dehydro-6-deoxy-D-mannose. GDP-mannose <=> GDP-4-dehydro-6-deoxy-D-mannose + H2O (R00888, EC 4.2.1.47). Catalysed by GDPmannose 4,6-dehydratase: Gmd (105276563).
2) GDP-4-dehydro-6-deoxy-D-mannose <=> GDP-L-fucose. GDP-L-fucose + NADP+ <=> GDP-4-dehydro-6-deoxy-D-mannose + NADPH + H+ (R05692, EC 1.1.1.271). Catalysed by GDP-L-fucose synthase: Gmer (105277217).

[Lysine degradation, lysine => saccharopine => acetoacetyl-CoA (module M00032, partly present)]
1) L-Lysine <=> N6-(L-1,3-Dicarboxypropyl)-L-lysine. N6-(L-1,3-Dicarboxypropyl)-L-lysine + NADP+ + H2O <=> L-Lysine + 2-Oxoglutarate + NADPH + H+ (R00716, EC 1.5.1.8). Catalysed by alpha-aminoadipic semialdehyde synthase: LKRSDH (105279439).
2) N6-(L-1,3-Dicarboxypropyl)-L-lysine <=> L-2-Aminoadipate 6-semialdehyde. N6-(L-1,3-Dicarboxypropyl)-L-lysine + NAD+ + H2O <=> L-Glutamate + L-2-Aminoadipate 6-semialdehyde + NADH + H+ (R02313, EC 1.5.1.9). Catalysed by alpha-aminoadipic semialdehyde synthase: LKRSDH.
3) L-2-Aminoadipate 6-semialdehyde <=> L-2-Aminoadipate. L-2-Aminoadipate 6-semialdehyde + NAD+ + H2O <=> L-2-Aminoadipate + NADH + H+ (R03102, EC 1.2.1.31). Catalysed by aldehyde dehydrogenase family 7 member A1: Aldh7A1 (105285166). Alternatively: L-2-Aminoadipate 6-semialdehyde + NADP+ + H2O <=> L-2-Aminoadipate + NADPH + H+ (R03103, EC 1.2.1.31). Catalysed by aldehyde dehydrogenase family 7 member A1: Aldh7A1.
4) L-2-Aminoadipate <=> 2-Oxoadipate. L-2-Aminoadipate + 2-Oxoglutarate <=> 2-Oxoadipate + L-Glutamate (R01939, EC 2.6.1.39). Catalysed by kynurenine/2-aminoadipate aminotransferase: 105276822, 105278388.
5) 2-Oxoadipate + Enzyme N6-(lipoyl)lysine => [Dihydrolipoyllysine-residue succinyltransferase] S-glutaryldihydrolipoyllysine. 2-Oxoadipate + Enzyme N6-(lipoyl)lysine <=> [Dihydrolipoyllysine-residue succinyltransferase] S-glutaryldihydrolipoyllysine + CO2 (R01940, EC 1.2.4.-). Catalysed by 2-oxoadipate dehydrogenase E1 component: 105285114. Alternatively: 2-Oxoadipate + Thiamin diphosphate <=> 4-Carboxy-1-hydroxybutyryl-ThPP + CO2 (R13166, EC 1.2.4.-). Catalysed by 2-oxoadipate dehydrogenase E1 component: 105285114. Then: 4-Carboxy-1-hydroxybutyryl-ThPP + Enzyme N6-(lipoyl)lysine <=> [Dihydrolipoyllysine-residue succinyltransferase] S-glutaryldihydrolipoyllysine + Thiamin diphosphate (R13167, EC 1.2.4.-). Catalysed by 2-oxoadipate dehydrogenase E1 component: 105285114.
6) [Dihydrolipoyllysine-residue succinyltransferase] S-glutaryldihydrolipoyllysine => Glutaryl-CoA. Glutaryl-CoA + Enzyme N6-(dihydrolipoyl)lysine <=> CoA + [Dihydrolipoyllysine-residue succinyltransferase] S-glutaryldihydrolipoyllysine (R02571, EC 2.3.1.61). Catalysed by 2-oxoglutarate dehydrogenase E2 component (dihydrolipoamide succinyltransferase): 105283046.
- Alternative to steps 5-6: 2-Oxoadipate <=> Glutaryl-CoA. 2-Oxoadipate + CoA + NAD+ <=> Glutaryl-CoA + CO2 + NADH + H+ (R01933, EC 1.2.1.-). Catalysed by dihydrolipoyl dehydrogenase: 105274839; 2-oxoglutarate dehydrogenase E2 component (dihydrolipoamide succinyltransferase): 105283046; 2-oxoadipate dehydrogenase E1 component: 105285114.
7) New starting compound: Enzyme N6-(dihydrolipoyl)lysine <=> Enzyme N6-(lipoyl)lysine. Reaction R07618 (105274839), as in step 6 of module M00009.
8) From the product of step 6: Glutaryl-CoA <=> Crotonoyl-CoA. Glutaryl-CoA + Electron-transferring flavoprotein <=> Crotonoyl-CoA + Reduced electron-transferring flavoprotein + CO2 (R02488, EC 1.3.8.6). Catalysed by glutaryl-CoA dehydrogenase: 105288195.
9) Crotonoyl-CoA <=> (S)-3-Hydroxybutanoyl-CoA. Reaction R03026 (Echs1, Mtpalpha), as in step 26 of module M00087.
10) (S)-3-Hydroxybutanoyl-CoA <=> Acetoacetyl-CoA. Reaction R01975. No gene is listed for this step.

[GPI-anchor biosynthesis, core oligosaccharide (module M00065, partly present)]
1) 1-Phosphatidyl-D-myo-inositol <=> (GlcNAc)1 (Ino-P)1. UDP-N-acetyl-D-glucosamine + 1-Phosphatidyl-D-myo-inositol <=> UDP + G00143 (R05916, EC 2.4.1.198). Catalysed by phosphatidylinositol N-acetylglucosaminyltransferase subunit A: PIG-A (105281119); phosphatidylinositol N-acetylglucosaminyltransferase subunit C: PIG-C (105283384); phosphatidylinositol N-acetylglucosaminyltransferase subunit Q: PIG-Q (105285621); phosphatidylinositol N-acetylglucosaminyltransferase subunit P: 105277304.
2) (GlcNAc)1 (Ino-P)1 <=> (GlcN)1 (Ino-P)1. G00143 + H2O <=> G00144 + Acetate (R05917, EC 3.5.1.89). Catalysed by N-acetylglucosaminylphosphatidylinositol deacetylase: PIG-L (105284269).
3) (GlcN)1 (Ino-P)1 <=> (GlcN)1 (Ino(acyl)-P)1. G00144 + Palmitoyl-CoA <=> G00145 + CoA (R05918, EC 2.3.-.-). Catalysed by glucosaminylphosphatidylinositol acyltransferase: 105282083.
4) (GlcN)1 (Ino(acyl)-P)1 <=> (GlcN)1 (Ino(acyl)-P)1 (Man)1. Dolichyl phosphate D-mannose + G00145 <=> Dolichyl phosphate + G00146 (R05919, EC 2.4.1.-). Catalysed by GPI mannosyltransferase 1 subunit M: 105283833; GPI mannosyltransferase 1 subunit X: 105283758.
5) (GlcN)1 (Ino(acyl)-P)1 (Man)1 <=> (GlcN)1 (Ino(acyl)-P)1 (Man)2. G00146 + Dolichyl phosphate D-mannose <=> G13128 + Dolichyl phosphate (R12350, EC 2.4.1.-). Catalysed by GPI mannosyltransferase 2: PIG-V (105283494).
6) (GlcN)1 (Ino(acyl)-P)1 (Man)2 <=> (GlcN)1 (Ino(acyl)-P)1 (Man)2 (EtN)1 (P)1. G13128 + Phosphatidylethanolamine <=> G00148 + 1,2-Diacyl-sn-glycerol (R12351, EC 2.7.-.-). Catalysed by GPI ethanolamine phosphate transferase 1: 105288025.
7) (GlcN)1 (Ino(acyl)-P)1 (Man)2 (EtN)1 (P)1 <=> (GlcN)1 (Ino(acyl)-P)1 (Man)3 (EtN)1 (P)1. Dolichyl phosphate D-mannose + G00148 <=> Dolichyl phosphate + G00149 (R05922, EC 2.4.1.-). Catalysed by GPI mannosyltransferase 3: PIG-B (105277398).
8) (GlcN)1 (Ino(acyl)-P)1 (Man)3 (EtN)1 (P)1 <=> (GlcN)1 (Ino(acyl)-P)1 (Man)3 (EtN)2 (P)2. Phosphatidylethanolamine + G00149 <=> 1,2-Diacyl-sn-glycerol + G13044 (R08107, EC 2.7.-.-). Catalysed by GPI ethanolamine phosphate transferase 2/3 subunit F: PIG-F (105286531); GPI ethanolamine phosphate transferase 3 subunit O: PIG-O (105280930).
9) (GlcN)1 (Ino(acyl)-P)1 (Man)3 (EtN)2 (P)2 <=> (GlcN)1 (Ino(acyl)-P)1 (Man)3 (EtN)3 (P)3. Phosphatidylethanolamine + G13044 <=> 1,2-Diacyl-sn-glycerol + G13152 (R12702, EC 2.7.-.-). Catalysed by GPI ethanolamine phosphate transferase 2/3 subunit F: PIG-F; ethanolamine phosphate transferase 2 subunit G: PIG-G (105279691).

[Tetrahydrofolate biosynthesis, GTP => THF (module M00126, partly present)]
1) GTP <=> Formamidopyrimidine nucleoside triphosphate. Reaction R00428 (105282500), as in step 1 of module M00842.
2) Formamidopyrimidine nucleoside triphosphate <=> 2,5-Diaminopyrimidine nucleoside triphosphate. Reaction R05046 (105282500), as in step 2 of module M00842.
3) 2,5-Diaminopyrimidine nucleoside triphosphate <=> 2,5-Diamino-6-(5'-triphosphoryl-3',4'-trihydroxy-2'-oxopentyl)-amino-4-oxopyrimidine. Reaction R05048 (105282500), as in step 3 of module M00842.
4) 2,5-Diamino-6-(5'-triphosphoryl-3',4'-trihydroxy-2'-oxopentyl)-amino-4-oxopyrimidine <=> 7,8-Dihydroneopterin 3'-triphosphate. Reaction R04639 (105282500), as in step 4 of module M00842.
5) 7,8-Dihydroneopterin 3'-triphosphate <=> Dihydroneopterin phosphate. Reaction R04638. No gene is listed for this step.
6) Dihydroneopterin phosphate <=> 7,8-Dihydroneopterin. Reaction R04621. No gene is listed for this step.
- Alternative to steps 5-6: 7,8-Dihydroneopterin 3'-triphosphate <=> 7,8-Dihydroneopterin. 7,8-Dihydroneopterin 3'-triphosphate + 3 H2O <=> 7,8-Dihydroneopterin + 3 Orthophosphate (R04620, EC 3.1.3.1). Catalysed by alkaline phosphatase: 105278832, 105284225, 105284783.
7) 7,8-Dihydroneopterin <=> 6-(Hydroxymethyl)-7,8-dihydropterin. Reaction R03504. No gene is listed for this step.
8) 6-(Hydroxymethyl)-7,8-dihydropterin <=> 6-Hydroxymethyl-7,8-dihydropterin diphosphate. Reaction R03503. No gene is listed for this step.
9) From the product of step 7: 6-(Hydroxymethyl)-7,8-dihydropterin <=> Dihydropteroate. Reaction R03066. No gene is listed for this step.
10) From the product of step 8: 6-Hydroxymethyl-7,8-dihydropterin diphosphate <=> Dihydropteroate. Reaction R03067. No gene is listed for this step.
11) Dihydropteroate <=> Dihydrofolate. ATP + Dihydropteroate + L-Glutamate <=> ADP + Orthophosphate + Dihydrofolate (R02237, EC 6.3.2.17). Catalysed by folylpolyglutamate synthase: Fpgs1 (105276690).
12) Dihydrofolate <=> Tetrahydrofolate. Tetrahydrofolate + NAD+ <=> Dihydrofolate + NADH + H+ (R00936, EC 1.5.1.3). Catalysed by dihydrofolate reductase: Dhfr (105280354). Alternatively: Tetrahydrofolate + NADP+ <=> Dihydrofolate + NADPH + H+ (R00939, EC 1.5.1.3). Catalysed by dihydrofolate reductase: Dhfr.

[Methionine salvage pathway (module M00034, partly present)]
1) L-Methionine <=> S-Adenosyl-L-methionine. Reaction R00177 (Sam-S), as in step 1 of module M00035.
2) S-Adenosyl-L-methionine <=> S-Adenosylmethioninamine. S-Adenosyl-L-methionine + H+ <=> S-Adenosylmethioninamine + CO2 (R00178, EC 4.1.1.50). Catalysed by S-adenosylmethionine decarboxylase: SamDC (105279670).
3) S-Adenosylmethioninamine <=> 5'-Methylthioadenosine. S-Adenosylmethioninamine + Putrescine <=> 5'-Methylthioadenosine + Spermidine (R01920, EC 2.5.1.16). Catalysed by spermidine synthase: SpdS (105277611).
4) 5'-Methylthioadenosine <=> 5-Methylthio-D-ribose. Reaction R01401. No gene is listed for this step.
5) 5-Methylthio-D-ribose <=> S-Methyl-5-thio-D-ribose 1-phosphate. Reaction R04143. No gene is listed for this step.
- Alternative to steps 4-5: 5'-Methylthioadenosine <=> S-Methyl-5-thio-D-ribose 1-phosphate. 5'-Methylthioadenosine + Orthophosphate <=> Adenine + S-Methyl-5-thio-D-ribose 1-phosphate (R01402, EC 2.4.2.28). Catalysed by 5'-methylthioadenosine phosphorylase: 105276512.
6) S-Methyl-5-thio-D-ribose 1-phosphate <=> S-Methyl-5-thio-D-ribulose 1-phosphate (R04420, EC 5.3.1.23). Catalysed by methylthioribose-1-phosphate isomerase: 105282034.
7) S-Methyl-5-thio-D-ribulose 1-phosphate <=> 2,3-Diketo-5-methylthiopentyl-1-phosphate. S-Methyl-5-thio-D-ribulose 1-phosphate <=> 2,3-Diketo-5-methylthiopentyl-1-phosphate + H2O (R07392, EC 4.2.1.109). Catalysed by methylthioribulose-1-phosphate dehydratase: 105284400.
8) 2,3-Diketo-5-methylthiopentyl-1-phosphate <=> 2-Hydroxy-3-keto-5-methylthiopentenyl-1-phosphate. Reaction R07393. No gene is listed for this step.
9) 2-Hydroxy-3-keto-5-methylthiopentenyl-1-phosphate <=> 1,2-Dihydroxy-5-(methylthio)pent-1-en-3-one. Reaction R07394. No gene is listed for this step.
10) 1,2-Dihydroxy-5-(methylthio)pent-1-en-3-one <=> 4-Methylthio-2-oxobutanoic acid. 1,2-Dihydroxy-5-(methylthio)pent-1-en-3-one + Oxygen <=> 4-Methylthio-2-oxobutanoic acid + Formate (R07364, EC 1.13.11.54). Catalysed by 1,2-dihydroxy-3-keto-5-methylthiopentene dioxygenase: 105286777, 113562500.
11) 4-Methylthio-2-oxobutanoic acid <=> L-Methionine. 4-Methylthio-2-oxobutanoic acid + L-Glutamate <=> L-Methionine + 2-Oxoglutarate (R07396, EC 2.6.1.5). Catalysed by tyrosine aminotransferase: Tat.

[Gluconeogenesis, oxaloacetate => fructose-6P (module M00003, partly present)]
1) Oxaloacetate <=> Phosphoenolpyruvate. GTP + Oxaloacetate <=> GDP + Phosphoenolpyruvate + CO2 (R00431, EC 4.1.1.32). Catalysed by phosphoenolpyruvate carboxykinase (GTP): 105280228. Alternatively: ITP + Oxaloacetate <=> IDP + Phosphoenolpyruvate + CO2 (R00726, EC 4.1.1.32). Catalysed by phosphoenolpyruvate carboxykinase (GTP): 105280228.
2) Phosphoenolpyruvate <=> 2-Phospho-D-glycerate. Reaction R00658 (105276522, Eno), as in step 9 of module M00001.
3) 2-Phospho-D-glycerate <=> 3-Phospho-D-glycerate. Reaction R01518 (Pglym78), as in step 8 of module M00001.
4) 3-Phospho-D-glycerate <=> 3-Phospho-D-glyceroyl phosphate. Reaction R01512 (Pgk), as in step 7 of module M00001.
5) 3-Phospho-D-glyceroyl phosphate <=> D-Glyceraldehyde 3-phosphate. Reaction R01061 (105286573, 105287034), as in step 6 of module M00001.
6) D-Glyceraldehyde 3-phosphate <=> Glycerone phosphate. Reaction R01015 (Tpi), as in step 5 of module M00001.
7) Glycerone phosphate + D-Glyceraldehyde 3-phosphate <=> D-Fructose 1,6-bisphosphate. Reaction R01068 (Ald1, 105274803), as in step 4 of module M00001.
8) D-Fructose 1,6-bisphosphate <=> D-Fructose 6-phosphate. Reaction R00762. No gene is listed for this step.

[De novo pyrimidine biosynthesis, glutamine (+ PRPP) => UMP (module M00051, partly present)]
1) L-Glutamine <=> Carbamoyl phosphate. 2 ATP + L-Glutamine + HCO3- + H2O <=> 2 ADP + Orthophosphate + L-Glutamate + Carbamoyl phosphate (R00575, EC 6.3.5.5). Catalysed by carbamoyl-phosphate synthase / aspartate carbamoyltransferase / dihydroorotase: rudimentary (105280338).
2) Carbamoyl phosphate <=> N-Carbamoyl-L-aspartate. Carbamoyl phosphate + L-Aspartate <=> Orthophosphate + N-Carbamoyl-L-aspartate (R01397, EC 2.1.3.2). Catalysed by carbamoyl-phosphate synthase / aspartate carbamoyltransferase / dihydroorotase: rudimentary.
3) N-Carbamoyl-L-aspartate <=> (S)-Dihydroorotate. (S)-Dihydroorotate + H2O <=> N-Carbamoyl-L-aspartate (R01993, EC 3.5.2.3). Catalysed by carbamoyl-phosphate synthase / aspartate carbamoyltransferase / dihydroorotase: rudimentary.
4) (S)-Dihydroorotate <=> Orotate. (S)-Dihydroorotate + Quinone <=> Orotate + Hydroquinone (R01868, EC 1.3.5.2). Catalysed by dihydroorotate dehydrogenase: Dhod (105285022).
5) Orotate + 5-Phospho-alpha-D-ribose 1-diphosphate <=> Orotidine 5'-phosphate. Orotidine 5'-phosphate + Diphosphate <=> Orotate + 5-Phospho-alpha-D-ribose 1-diphosphate (R01870, EC 2.4.2.10). Catalysed by uridine monophosphate synthetase: r-l (105285121).
6) Orotidine 5'-phosphate <=> UMP. Orotidine 5'-phosphate <=> UMP + CO2 (R00965, EC 4.1.1.23). Catalysed by uridine monophosphate synthetase: r-l.

[Heparan sulfate degradation (module M00078, partly present)]
1) Heparan sulfate <=> (GlcA)2 (GlcN)1 (GlcNAc)1 (LIdoA)1 (S)4. Heparan sulfate + H2O <=> Heparan sulfate + G13034 (R07811, EC 3.2.1.166). Catalysed by heparanase: 105281678.
2) (GlcA)2 (GlcN)1 (GlcNAc)1 (LIdoA)1 (S)4 <=> (GlcA)2 (GlcN)1 (GlcNAc)1 (LIdoA)1 (S)3. G13034 + H2O <=> G13035 + Sulfate (R07812, EC 3.1.6.13). Catalysed by iduronate 2-sulfatase: Ids (105283280).
3) (GlcA)2 (GlcN)1 (GlcNAc)1 (LIdoA)1 (S)3 <=> (GlcA)2 (GlcN)1 (GlcNAc)1 (S)3. Reaction R07813. No gene is listed for this step.
4) (GlcA)2 (GlcN)1 (GlcNAc)1 (S)3 <=> (GlcA)2 (GlcN)1 (GlcNAc)1 (S)2. G13036 + H2O <=> G13037 + Sulfate (R07814, EC 3.10.1.1). Catalysed by N-sulfoglucosamine sulfohydrolase: Sgsh (105279540).
5) (GlcA)2 (GlcN)1 (GlcNAc)1 (S)2 <=> (GlcA)2 (GlcNAc)2 (S)2. Acetyl-CoA + G13037 <=> CoA + G13038 (R07815, EC 2.3.1.78). Catalysed by heparan-alpha-glucosaminide N-acetyltransferase: 105274689, 105277303.
6) (GlcA)2 (GlcNAc)2 (S)2 <=> (GlcA)2 (GlcNAc)1 (S)2. G13038 + H2O <=> G13039 + N-Acetyl-D-glucosamine (R07816, EC 3.2.1.50). Catalysed by alpha-N-acetylglucosaminidase: Naglu (105277030).
7) (GlcA)2 (GlcNAc)1 (S)2 <=> (GlcA)2 (GlcNAc)1 (S)1. Reaction R07817. No gene is listed for this step.
8) (GlcA)2 (GlcNAc)1 (S)1 <=> (GlcA)1 (GlcNAc)1 (S)1. G13040 + H2O <=> G09660 + D-Glucuronate (R07818, EC 3.2.1.31). Catalysed by beta-glucuronidase: 105283755.
9) (GlcA)1 (GlcNAc)1 (S)1 <=> (GlcA)1 (GlcNAc)1. Reaction R07819. No gene is listed for this step.

[beta-Oxidation, peroxisome, tri/dihydroxycholestanoyl-CoA => choloyl/chenodeoxycholoyl-CoA (module M00862, partly present)]
1) (25S)-3alpha,7alpha,12alpha-Trihydroxy-5beta-cholestan-26-oyl-CoA <=> (24E)-3alpha,7alpha,12alpha-Trihydroxy-5beta-cholest-24-enoyl-CoA. Reaction R08735. No gene is listed for this step.
2) (24E)-3alpha,7alpha,12alpha-Trihydroxy-5beta-cholest-24-enoyl-CoA <=> (24R,25R)-3alpha,7alpha,12alpha,24-Tetrahydroxy-5beta-cholestanoyl-CoA. (24R,25R)-3alpha,7alpha,12alpha,24-Tetrahydroxy-5beta-cholestanoyl-CoA <=> (24E)-3alpha,7alpha,12alpha-Trihydroxy-5beta-cholest-24-enoyl-CoA + H2O (R04813, EC 4.2.1.107). Catalysed by (3R)-3-hydroxyacyl-CoA dehydrogenase / 3a,7a,12a-trihydroxy-5b-cholest-24-enoyl-CoA hydratase / enoyl-CoA hydratase 2: Mfe2.
3) (24R,25R)-3alpha,7alpha,12alpha,24-Tetrahydroxy-5beta-cholestanoyl-CoA <=> 3alpha,7alpha,12alpha-Trihydroxy-5beta-24-oxocholestanoyl-CoA. (24R,25R)-3alpha,7alpha,12alpha,24-Tetrahydroxy-5beta-cholestanoyl-CoA + NAD+ <=> 3alpha,7alpha,12alpha-Trihydroxy-5beta-24-oxocholestanoyl-CoA + NADH + H+ (R04812, EC 1.1.1.-). Catalysed by (3R)-3-hydroxyacyl-CoA dehydrogenase / 3a,7a,12a-trihydroxy-5b-cholest-24-enoyl-CoA hydratase / enoyl-CoA hydratase 2: Mfe2.
4) 3alpha,7alpha,12alpha-Trihydroxy-5beta-24-oxocholestanoyl-CoA <=> Choloyl-CoA. Propanoyl-CoA + Choloyl-CoA <=> CoA + 3alpha,7alpha,12alpha-Trihydroxy-5beta-24-oxocholestanoyl-CoA (R03719, EC 2.3.1.176). Catalysed by sterol carrier protein 2: ScpX.
5) New starting compound: (25S)-3alpha,7alpha-Dihydroxy-5beta-cholestanoyl-CoA <=> (24E)-3alpha,7alpha-Dihydroxy-5beta-cholest-24-enoyl-CoA. Reaction R08740. No gene is listed for this step.
6) (24E)-3alpha,7alpha-Dihydroxy-5beta-cholest-24-enoyl-CoA <=> (24R,25R)-3alpha,7alpha,24-Trihydroxy-5beta-cholestanoyl-CoA. (24E)-3alpha,7alpha-Dihydroxy-5beta-cholest-24-enoyl-CoA + H2O <=> (24R,25R)-3alpha,7alpha,24-Trihydroxy-5beta-cholestanoyl-CoA (R04809, EC 4.2.1.107). Catalysed by (3R)-3-hydroxyacyl-CoA dehydrogenase / 3a,7a,12a-trihydroxy-5b-cholest-24-enoyl-CoA hydratase / enoyl-CoA hydratase 2: Mfe2.
7) (24R,25R)-3alpha,7alpha,24-Trihydroxy-5beta-cholestanoyl-CoA <=> 3alpha,7alpha-Dihydroxy-5beta-24-oxocholestanoyl-CoA. (24R,25R)-3alpha,7alpha,24-Trihydroxy-5beta-cholestanoyl-CoA + NAD+ <=> 3alpha,7alpha-Dihydroxy-5beta-24-oxocholestanoyl-CoA + NADH + H+ (R04810, EC 1.1.1.-). Catalysed by (3R)-3-hydroxyacyl-CoA dehydrogenase / 3a,7a,12a-trihydroxy-5b-cholest-24-enoyl-CoA hydratase / enoyl-CoA hydratase 2: Mfe2.
8) 3alpha,7alpha-Dihydroxy-5beta-24-oxocholestanoyl-CoA <=> Chenodeoxycholoyl-CoA. Propanoyl-CoA + Chenodeoxycholoyl-CoA <=> CoA + 3alpha,7alpha-Dihydroxy-5beta-24-oxocholestanoyl-CoA (R04811, EC 2.3.1.176). Catalysed by sterol carrier protein 2: ScpX.

[Heme biosynthesis, bacteria, glutamyl-tRNA => coproporphyrin III => heme (module M00926, partly present)]
1) L-Glutamyl-tRNA(Glu) <=> (S)-4-Amino-5-oxopentanoate. Reaction R04109. No gene is listed for this step.
2) (S)-4-Amino-5-oxopentanoate <=> 5-Aminolevulinate. Reaction R02272. No gene is listed for this step.
3) 5-Aminolevulinate <=> Porphobilinogen. Reaction R00036 (Pbgs), as in step 2 of module M00868.
4) Porphobilinogen <=> Hydroxymethylbilane. Reaction R00084 (l(3)02640), as in step 3 of module M00868.
5) Hydroxymethylbilane <=> Uroporphyrinogen III. Reaction R03165 (Uros1), as in step 4 of module M00868.
6) Uroporphyrinogen III <=> Coproporphyrinogen III. Reaction R03197 (Urod), as in step 5 of module M00868.
7) Coproporphyrinogen III <=> Coproporphyrin III. Coproporphyrinogen III + 3 Oxygen <=> Coproporphyrin III + 3 Hydrogen peroxide (R04178, EC 1.3.3.15). Catalysed by protoporphyrinogen/coproporphyrinogen III oxidase: Ppox.
8) Coproporphyrin III <=> Fe-coproporphyrin III. Fe-coproporphyrin III + 2 H+ <=> Coproporphyrin III + Fe2+ (R11329, EC 4.99.1.9). Catalysed by protoporphyrin/coproporphyrin ferrochelatase: FeCH.
9) Fe-coproporphyrin III <=> Heme. Reaction R11522. No gene is listed for this step.

[N-glycan biosynthesis, complex type (module M00075, partly present)]
1) (GlcNAc)3 (Man)5 (Asn)1 <=> (GlcNAc)3 (Man)3 (Asn)1. G00013 + 2 H2O <=> G00014 + 2 alpha-D-Mannose (R05984, EC 3.2.1.114). Catalysed by alpha-mannosidase II: alpha-Man-IIa (105274664).
2) (GlcNAc)3 (Man)3 (Asn)1 <=> (GlcNAc)4 (Man)3 (Asn)1. UDP-N-acetyl-D-glucosamine + G00014 <=> UDP + G00015 (R05985, EC 2.4.1.143). Catalysed by alpha-1,6-mannosyl-glycoprotein beta-1,2-N-acetylglucosaminyltransferase: Mgat2 (105288012).
3) (GlcNAc)4 (Man)3 (Asn)1 <=> (GlcNAc)5 (Man)3 (Asn)1. UDP-N-acetyl-D-glucosamine + G00015 <=> UDP + G00019 (R05986, EC 2.4.1.144). Catalysed by beta-1,4-mannosyl-glycoprotein beta-1,4-N-acetylglucosaminyltransferase: Mgat3 (105283910).
4) From the product of step 2: (GlcNAc)4 (Man)3 (Asn)1 <=> (GlcNAc)5 (Man)3 (Asn)1. UDP-N-acetyl-D-glucosamine + G00015 <=> UDP + G00020 (R05987, EC 2.4.1.145). Catalysed by alpha-1,3-mannosylglycoprotein beta-1,4-N-acetylglucosaminyltransferase A/B: Mgat4a (105274590).
5) (GlcNAc)5 (Man)3 (Asn)1 <=> (GlcNAc)6 (Man)3 (Asn)1. Reaction R05991. No gene is listed for this step.
6) (GlcNAc)6 (Man)3 (Asn)1 <=> (GlcNAc)7 (Man)3 (Asn)1. Reaction R05992. No gene is listed for this step.
7) From the product of step 2: (GlcNAc)4 (Man)3 (Asn)1 <=> Core fucose. GDP-L-fucose + G00015 <=> GDP + Core fucose (R05988, EC 2.4.1.68). Catalysed by glycoprotein 6-alpha-L-fucosyltransferase: FucT6 (105287668).
8) Core fucose <=> (Gal)2 (GlcNAc)4 (LFuc)1 (Man)3 (Asn)1. Reaction R05989. No gene is listed for this step.
9) (Gal)2 (GlcNAc)4 (LFuc)1 (Man)3 (Asn)1 <=> DS 3. Reaction R05990. No gene is listed for this step.

[Pyrimidine deoxyribonucleotide biosynthesis, UDP => dTTP (module M00938, partly present)]
1) UDP <=> dUDP. Reaction R02018 (105276888, 105284986, 105286776, 113562445), as in step 7 of module M00053.
2) dUDP <=> dUTP. Reaction R02331 (105285852, nmdyn-D7, awd), as in step 8 of module M00053.
3) dUTP <=> dUMP. Reaction R02100. No gene is listed for this step.
4) dUMP <=> dTMP. dUMP + 5,10-Methylenetetrahydrofolate <=> Dihydrofolate + dTMP (R02101, EC 2.1.1.45). Catalysed by thymidylate synthase: Ts (105282497).
5) dTMP <=> dTDP. ATP + dTMP <=> ADP + dTDP (R02094, EC 2.7.4.9). Catalysed by dTMP kinase: 105285141.
6) dTDP <=> dTTP. ATP + dTDP <=> ADP + dTTP (R02093, EC 2.7.4.6). Catalysed by nucleoside-diphosphate kinase: 105285852, nmdyn-D7, awd.

[NAD biosynthesis, tryptophan => quinolinate => NAD (module M00912, partly present)]
1) L-Tryptophan <=> L-Formylkynurenine. L-Tryptophan + Oxygen <=> L-Formylkynurenine (R00678, EC 1.13.11.11). Catalysed by tryptophan 2,3-dioxygenase: vermilion (105284156).
2) L-Formylkynurenine <=> L-Kynurenine. L-Formylkynurenine + H2O <=> Formate + L-Kynurenine (R01959, EC 3.5.1.9). Catalysed by arylformamidase: KFase (105274913).
3) L-Kynurenine <=> 3-Hydroxy-L-kynurenine. L-Kynurenine + Oxygen + NADPH + H+ <=> 3-Hydroxy-L-kynurenine + NADP+ + H2O (R01960, EC 1.14.13.9). Catalysed by kynurenine 3-monooxygenase: cn (105276346).
4) 3-Hydroxy-L-kynurenine <=> 3-Hydroxyanthranilate. Reaction R02668. No gene is listed for this step.
5) 3-Hydroxyanthranilate <=> 2-Amino-3-carboxymuconate semialdehyde. Reaction R02665. No gene is listed for this step.
6) 2-Amino-3-carboxymuconate semialdehyde <=> Quinolinate. Quinolinate + H2O <=> 2-Amino-3-carboxymuconate semialdehyde (R04293). Non-enzymatic.
7) Quinolinate <=> Nicotinate D-ribonucleotide. Reaction R03348. No gene is listed for this step.
8) Nicotinate D-ribonucleotide <=> Deamino-NAD+. ATP + Nicotinate D-ribonucleotide <=> Diphosphate + Deamino-NAD+ (R03005, EC 2.7.7.1, 2.7.7.18). Catalysed by nicotinamide mononucleotide adenylyltransferase: Nmnat (105281061).
9) Deamino-NAD+ <=> NAD+. ATP + Deamino-NAD+ + L-Glutamine + H2O <=> AMP + Diphosphate + NAD+ + L-Glutamate (R00257, EC 6.3.5.1). Catalysed by NAD+ synthase (glutamine-hydrolysing): Nadsyn (105274891).

[Lipoic acid biosynthesis, plants and bacteria, octanoyl-ACP => dihydrolipoyl-E2/H (module M00881, partly present)]
1) Octanoyl-[acp] <=> [Lipoyl-carrier protein E2]-N6-octanoyl-L-lysine. Octanoyl-[acp] + Lipoyl-carrier protein E2 <=> [Lipoyl-carrier protein E2]-N6-octanoyl-L-lysine + Acyl-carrier protein (R12427, EC 2.3.1.181). Catalysed by lipoyltransferase 1: Lipt1.
2) [Lipoyl-carrier protein E2]-N6-octanoyl-L-lysine <=> Enzyme N6-(dihydrolipoyl)lysine. [Lipoyl-carrier protein E2]-N6-octanoyl-L-lysine + [Fe-S] cluster scaffold protein carrying a [4Fe-4S]2+ cluster + 2 S-Adenosyl-L-methionine + 2 Reduced [2Fe-2S] ferredoxin + 8 H+ <=> Enzyme N6-(dihydrolipoyl)lysine + [Fe-S] cluster scaffold protein + 2 Hydrogen sulfide + 4 Fe2+ + 2 L-Methionine + 2 5'-Deoxyadenosine + 2 Oxidized [2Fe-2S] ferredoxin (R12423, EC 2.8.1.8). Catalysed by lipoyl synthase: Las.
3) From the substrate of step 1: Octanoyl-[acp] <=> [Glycine cleavage system H]-N6-octanoyl-L-lysine. Reaction R12428 (Lipt2), as in step 1 of module M00883.
4) [Glycine cleavage system H]-N6-octanoyl-L-lysine <=> Dihydrolipoylprotein. Reaction R12424 (Las), as in step 2 of module M00883.

[Pyrimidine ribonucleotide biosynthesis, UMP => UDP/UTP,CDP/CTP (module M00052, partly present)]
1) UMP <=> UDP. ATP + UMP <=> ADP + UDP (R00158, EC 2.7.4.14). Catalysed by UMP-CMP kinase: Dak1 (105275481).
2) UDP <=> UTP. ATP + UDP <=> ADP + UTP (R00156, EC 2.7.4.6). Catalysed by nucleoside-diphosphate kinase: 105285852, nmdyn-D7, awd.
3) UTP <=> CTP. Reaction R00571 or R00573. No gene is listed for this step.
4) CTP <=> CDP. ATP + CDP <=> ADP + CTP (R00570, EC 2.7.4.6). Catalysed by nucleoside-diphosphate kinase: 105285852, nmdyn-D7, awd.

[Inositol phosphate metabolism, Ins(1,3,4,5)P4 => Ins(1,3,4)P3 => myo-inositol (module M00131, partly present)]
1) 1D-myo-Inositol 1,3,4,5-tetrakisphosphate <=> 1D-myo-Inositol 1,3,4-trisphosphate. 1D-myo-Inositol 1,3,4,5-tetrakisphosphate + H2O <=> 1D-myo-Inositol 1,3,4-trisphosphate + Orthophosphate (R03430, EC 3.1.3.56). Catalysed by inositol polyphosphate 5-phosphatase INPP5A: 5PtaseI (105281757); inositol polyphosphate 5-phosphatase INPP5J/K: 105275584.
2) 1D-myo-Inositol 1,3,4-trisphosphate <=> D-myo-Inositol 3,4-bisphosphate. 1D-myo-Inositol 1,3,4-trisphosphate + H2O <=> D-myo-Inositol 3,4-bisphosphate + Orthophosphate (R03427, EC 3.1.3.57). Catalysed by inositol polyphosphate 1-phosphatase: Ipp (105274709).
3) D-myo-Inositol 3,4-bisphosphate <=> 1D-myo-Inositol 3-phosphate. Reaction R04372. No gene is listed for this step.
4) 1D-myo-Inositol 3-phosphate <=> myo-Inositol. 1D-myo-Inositol 3-phosphate + H2O <=> myo-Inositol + Orthophosphate (R01187, EC 3.1.3.25). Catalysed by myo-inositol-1(or 4)-monophosphatase: 105276524, 105280731, 105280732, 105280733, 105280734.

[Catecholamine biosynthesis, tyrosine => dopamine => noradrenaline => adrenaline (module M00042, partly present)]
1) L-Tyrosine <=> 3,4-Dihydroxy-L-phenylalanine. Tetrahydrobiopterin + L-Tyrosine + Oxygen <=> 3,4-Dihydroxy-L-phenylalanine + Dihydrobiopterin + H2O (R01815, EC 1.14.16.2). Catalysed by tyrosine 3-monooxygenase: ple (105279021).
2) 3,4-Dihydroxy-L-phenylalanine <=> Dopamine. 3,4-Dihydroxy-L-phenylalanine <=> Dopamine + CO2 (R02080, EC 4.1.1.28). Catalysed by aromatic-L-amino-acid/L-tryptophan decarboxylase: 105285288, Ddc (105285298).
